Pentose phosphate pathway in Akkermansia muciniphila
Subsystem of Akkermansia muciniphila ATCC BAA-835 (cgj-tang/MAMBO_MCMC_run), a genome-scale metabolic model of Akkermansia muciniphila. It holds 7 reactions and 7 genes.
The model file names no subsystems; reactions are grouped by the subsystem or pathway that their identifiers have in BiGG, VMH, KEGG or MetaCyc, so a group may be only a fragment of its pathway.

1. alpha-D-Glucose 6-phosphate ketol-isomerase, EC 5.3.1.9
   D-Glucose 6-phosphate ⇌ beta-D-glucose 6-phosphate  (cytosol)
   Genes: 349741.23.peg.2347 [g220]

2. ribulose 5-phosphate 3-epimerase, EC 5.1.3.1
   D-ribulose 5-phosphate(2-) ⇌ D-xylulose 5-phosphate(2-)  (cytosol)
   Genes: 349741.23.peg.1959 [g424]

3. transketolase, EC 2.2.1.1
   alpha-D-Ribose 5-phosphate + D-xylulose 5-phosphate(2-) ⇌ Glyceraldehyde 3-phosphate + Sedoheptulose 7-phosphate  (cytosol)
   Genes: 349741.23.peg.611 [g457]

4. transaldolase, EC 2.2.1.2
   Glyceraldehyde 3-phosphate + Sedoheptulose 7-phosphate ⇌ D-Erythrose 4-phosphate + D-Fructose 6-phosphate  (cytosol)

5. Sedoheptulose 1,7-bisphosphate D-glyceraldehyde-3-phosphate-lyase, EC 4.1.2.13
   Sedoheptulose 1,7-bisphosphate ⇌ Dihydroxyacetone phosphate + D-Erythrose 4-phosphate  (cytosol)
   Genes: 349741.23.peg.847 [g190]

6. transketolase, EC 2.2.1.1
   D-Erythrose 4-phosphate + D-xylulose 5-phosphate(2-) ⇌ D-Fructose 6-phosphate + Glyceraldehyde 3-phosphate  (cytosol)
   Genes: 349741.23.peg.611 [g457]

7. ATPSedoheptulose 7-phosphate 1-phosphotransferase, EC 2.7.1.11
   ATP + Sedoheptulose 7-phosphate → ADP + H+ + Sedoheptulose 1,7-bisphosphate  (cytosol)
   Genes: 349741.23.peg.1750 [g377] or 349741.23.peg.1978 [g379] or 349741.23.peg.252 [g378]